Vitamin B12 metabolism in Homo sapiens
Subsystem of blankName (QuantitativeBiology/ai-hackathon-humangem), a genome-scale metabolic model of Homo sapiens. It holds 4 reactions and 2 genes.

1. MAR08613
   2 aquacob(III)alamin + NADH → 2 cob(II)alamin + H+ + 2 H2O + NAD+  (cytosol)
   Rhea 24474, 24472; KEGG R00097; MetaNetX MNXR96475

2. Methionine Synthase, EC 2.1.1.13
   cob(II)alamin + SAM → SAH + Methylcobalamin  (cytosol)
   Evidence: PMID 10377254
   MetaNetX MNXR103686

3. ATP:cob(I)alamin Co-beta-adenosyltransferase, EC 2.5.1.17
   cob(II)alamin + NADH ⇌ cob(I)alamin + H+ + NAD+  (mitochondria)
   Genes: MMAB or MMAA
   Rhea 28671; KEGG R01492; MetaNetX MNXR106387

4. ATP:cob(I)alamin Co-beta-adenosyltransferase, EC 2.5.1.17
   ATP + cob(I)alamin + H+ ⇌ cobamide-coenzyme + triphosphate  (mitochondria)
   Genes: MMAB or MMAA
   Rhea 28671; KEGG R01492; MetaNetX MNXR96476

Genes: MMAB, MMAA